Model Exported from COBRA Toolbox (emilpaulitz/PCM): MetaCyc:homocysteine and cysteine interconversion
Organism: an organism or community that the file does not name
4 reactions.

- Homocysteine + Serine + 0.447505 prot_standard → H2O, water + Cystathionine in the chloroplast. L-serine hydro-lyase (adding homocysteine; L-cystathionine-forming) (EC 4.2.1.22), no gene assigned. Evidence and GPR from Uniprot or BRENDA
- H2O, water + Cystathionine + 0.447505 prot_standard → Homocysteine + Serine in the chloroplast. L-serine hydro-lyase (adding homocysteine; L-cystathionine-forming) (reversible) (EC 4.2.1.22), no gene assigned. Evidence and GPR from Uniprot or BRENDA
- Succinate + Cystathionine + 0.447505 prot_standard → Cysteine + O-Succinyl-L-homoserine in the chloroplast. O-succinyl-L-homoserine succinate-lyase (adding cysteine) (reversible) (EC 2.5.1.48), no gene assigned. Imported from aragem model, gpr from Uniprot
- Cysteine + O-Succinyl-L-homoserine + 0.447505 prot_standard → Succinate + Cystathionine in the chloroplast. O-succinyl-L-homoserine succinate-lyase (adding cysteine) (EC 2.5.1.48), no gene assigned. Imported from aragem model, gpr from Uniprot